Pathway: beta-Lactam resistance - Xylella fastidiosa M23
KEGG pathway xfn01501
Organism: Xylella fastidiosa M23 (Prokaryotes > Bacteria > other Gammaproteobacteria > Xylella)
Derived from the reference map by orthology, which does not show that the pathway is active here.
Class: Human Diseases > Drug resistance: antimicrobial

Interactions and regulation (reference wiring, genes placed by orthology):
  Key: -> activation, -| inhibition, => induced expression, =| repressed expression, --- binding, -+- dissociation, ..> indirect effect, -/- lost interaction, ... state change.
  XfasM23_1230 [ampC] -| beta-Lactam antibiotics
  beta-Lactam antibiotics -> XfasM23_0122 [ampG] (indirect effect)
  XfasM23_0122 [ampG] -> XfasM23_1468 [nagZ] (indirect effect)

Genes:
  XfasM23_0122: major facilitator superfamily MFS_1 [K08218]
  XfasM23_1468: glycoside hydrolase family 3 domain protein [K01207; EC 3.2.1.52]
  XfasM23_1230: beta-lactamase [K01467; EC 3.5.2.6]
